Cardiolipin Biosynthesis CL(10:0/a-15:0/i-15:0/19:0) (SMP0179779)

Organism: Homo sapiens
Category: Metabolite Pathway / Metabolic

Description:
Cardiolipin (CL) is an important component of the inner mitochondrial membrane where it constitutes about 20% of the total lipid composition. It is essential for the optimal function of numerous enzymes that are involved in mitochondrial energy metabolism (Wikipedia). Cardiolipin biosynthesis occurs mainly in the mitochondria, but there also exists an alternative synthesis route for CDP-diacylglycerol that takes place in the endoplasmic reticulum. This second route may supplement this pathway. All membrane-localized enzymes are coloured dark green in the image. First, dihydroxyacetone phosphate (or glycerone phosphate) from glycolysis is used by the cytosolic enzyme glycerol-3-phosphate dehydrogenase [NAD(+)] to synthesize sn-glycerol 3-phosphate. Second, the mitochondrial outer membrane enzyme glycerol-3-phosphate acyltransferase esterifies an acyl-group to the sn-1 position of sn-glycerol 3-phosphate to form 1-acyl-sn-glycerol 3-phosphate (lysophosphatidic acid or LPA). Third, the enzyme 1-acyl-sn-glycerol-3-phosphate acyltransferase converts LPA into phosphatidic acid (PA or 1,2-diacyl-sn-glycerol 3-phosphate) by esterifying an acyl-group to the sn-2 position of the glycerol backbone. PA is then transferred to the inner mitochondrial membrane to continue cardiolipin synthesis. Fourth, magnesium-dependent phosphatidate cytidylyltransferase catalyzes the conversion of PA into CDP-diacylglycerol. Fifth, CDP-diacylglycerol--glycerol-3-phosphate 3-phosphatidyltransferase synthesizes phosphatidylglycerophosphate (PGP). Sixth, phosphatidylglycerophosphatase and protein-tyrosine phosphatase dephosphorylates PGP to form phosphatidylglycerol (PG). Last, cardiolipin synthase catalyzes the synthesis of cardiolipin by transferring a phosphatidyl group from a second CDP-diacylglycerol to PG. It requires a divalent metal cation cofactor.

Reactions among these elements:
1. Dihydroxyacetone phosphate + NADH => Glycerol 3-phosphate + NAD; catalyst: Glycerol-3-phosphate dehydrogenase [NAD(+)], cytoplasmic (GPD1)
2. Decanoyl-CoA + Glycerol 3-phosphate => Coenzyme A + LysoPA(10:0/0:0); catalyst: Glycerol-3-phosphate acyltransferase (GPAM), glycerol-3-phosphate acyltransferase
3. LysoPA(10:0/0:0) + Anteisopentadecanoyl-CoA => Coenzyme A + PA(10:0/a-15:0); catalyst: 1-Acyl-sn-glycerol-3-phosphate acyltransferase epsilon

Proteins:
Glycerol-3-phosphate dehydrogenase [NAD(+)], cytoplasmic (GPD1, P21695); 1-Acyl-sn-glycerol-3-phosphate acyltransferase epsilon (AGPAT5, Q9NUQ2); Phosphatidate cytidylyltransferase 2 (CDS2, O95674); CDP-diacylglycerol--glycerol-3-phosphate 3-phosphatidyltransferase, mitochondrial (PGS1, Q32NB8); Phosphatidylglycerophosphatase and protein-tyrosine phosphatase 1 (PTPMT1, Q8WUK0); Cardiolipin synthase (CRLS1, Q9UJA2); Glycerol-3-phosphate acyltransferase

Genes in the diagram:
GPAM

Metabolites:
Anteisopentadecanoyl-CoA; Coenzyme A; Cytidine monophosphate; Cytidine triphosphate; Decanoyl-CoA; Dihydroxyacetone phosphate; Glycerol 3-phosphate; Hydrogen Ion; LysoPA(10:0/0:0); NAD; NADH; PA(10:0/a-15:0); PG(16:0/16:0); Phosphate; Pyrophosphate; Water

References:
PMID 16678169, PMID 21173190, PMID 22409430, PMID 16460752, PMID 24549054, PMID 7772607, PMID 14702039, PMID 17974005